One subsystem of output_orthofinder_from_CFT073 (PaulineGHG/aucomana), a genome-scale metabolic model of an organism or community that the file does not name: 3 reactions and 3 genes.

- adenosine + H+ + H2O → inosine + ammonium in the cytosol. Adenosine deaminase, encoded by LF82_0033.
- inosine + ATP → H+ + IMP + ADP in the cytosol. Inosine-guanosine kinase, encoded by LF82_0936.
- adenosine + phosphate ⇌ adenine + α-D-ribose-1-phosphate in the cytosol. Purine nucleoside phosphorylase, encoded by LF82_0467.

Subsystem: adenine and adenosine salvage V